Bile acid metabolism in Escherichia coli 0 1288
Subsystem of AGORA2 Escherichia coli 0 1288, a genome-scale metabolic model of Escherichia coli 0 1288, version 2.01. It holds 6 reactions and 2 genes.

1. 7-alpha-hydroxysteroid dehydrogenase (7AHSDH)
   Cholate + NAD+ ⇌ 3alpha,12alpha-Dihydroxy-7-oxo-5beta-cholanate + H+ + NADH  (cytosol)

2. 7-alpha hydroxysteroid dehydrogenase, NAD+ dependent, cholate specific, periplasmatic (7AHSDHepp)
   Cholate [periplasm] + NAD+ [cytosol] ⇌ 3alpha,12alpha-Dihydroxy-7-oxo-5beta-cholanate [periplasm] + H+ [cytosol] + NADH [cytosol]

3. 7-alpha hydroxysteroid dehydrogenase, NAD+ dependent, chenodeoxycholate specific, periplasmatic (CDCA7aHSDHepp)
   chenodeoxycholate [periplasm] + NAD+ [cytosol] ⇌ 7-Dehydrochenodeoxycholate [periplasm] + H+ [cytosol] + NADH [cytosol]

4. Glycodeoxycholate hydrolysis by bile salt hydrolase (EC 3.5.1.24), periplasmatic (GDCABSHepp)
   Glycodeoxycholic Acid + H2O → deoxycholic acid + Glycine + H+  (periplasm)

5. rxn03289 (HC01459OR)
   3alpha,7alpha,12alpha,24-Tetrahydroxy-5beta-cholestanoyl-CoA + NAD+ ⇌ 3alpha,7alpha,12alpha-trihydroxy-24-oxo-5beta-cholestan-26-oyl-CoA(4-) + H+ + NADH  (cytosol)
   Genes: BC06_RS02960 or BC06_RS10855

6. Taurodeoxycholate hydrolysis by bile salt hydrolase (EC 3.5.1.24), periplasmatic (TDCABSHepp)
   H2O + Taurodeoxycholic acid → deoxycholic acid + Taurine  (periplasm)

Genes: BC06_RS02960, BC06_RS10855